Methane metabolism in an organism or community that the file does not name
Subsystem of bin10.fa_assembly.RAST.mdl (vicru93/Community-scale-metabolic-modelling-in-AD), a genome-scale metabolic model of an organism or community that the file does not name. It holds 3 reactions and 8 genes.
The model file names no subsystems; reactions are grouped by the subsystem or pathway that their identifiers have in BiGG, VMH, KEGG or MetaCyc, so a group may be only a fragment of its pathway.

reaction | equation | compartment | EC | gene rule | PMID
rxn00545_c0: ATP:D-fructose-6-phosphate 1-phosphotransferase | ATP + D-fructose-6-phosphate => ADP + H+ + D-fructose-1,6-bisphosphate | cytosol | 2.7.1.11 | bin10.fa_assembly.RAST.CDS.588 and bin10.fa_assembly.RAST.CDS.1698 and bin10.fa_assembly.RAST.CDS.1698_mRNA and bin10.fa_assembly.RAST.CDS.300_mRNA and bin10.fa_assembly.RAST.CDS.588_mRNA and bin10.fa_assembly.RAST.CDS.300 | -
rxn00786_c0: D-fructose-1,6-bisphosphate D-glyceraldehyde-3-phosphate-lyase (glycerone-phosphate-forming) | D-fructose-1,6-bisphosphate <=> Glycerone-phosphate + Glyceraldehyde3-phosphate | cytosol | 4.1.2.13 | bin10.fa_assembly.RAST.CDS.1993_mRNA and bin10.fa_assembly.RAST.CDS.1993 | -
rxn04791_c0: S-(hydroxymethyl)glutathione synthase | GSH + Formaldehyde <=> S-(Hydroxymethyl)glutathione | cytosol | 4.4.1.22 | - | -